Alanine and Aspartate Metabolism in an organism or community that the file does not name
Subsystem of NL_bin_26_pep (JianfengLiu1/Biohydrogen_GEMs_iMeta), a genome-scale metabolic model of an organism or community that the file does not name. It holds 5 reactions and 5 genes.
The model file names no subsystems; reactions are grouped by the subsystem or pathway that their identifiers have in BiGG, VMH, KEGG or MetaCyc, so a group may be only a fragment of its pathway.

reaction | equation | compartment | EC | gene rule | PMID
ALAR: Alanine racemase | L-Alanine ⇌ D-Alanine | cytosol | 5.1.1.1 | NL_bin_26_GM001369 | -
ALATA_L: L-alanine transaminase | 2-Oxoglutarate + L-Alanine ⇌ L-Glutamate + Pyruvate | cytosol | 2.6.1.2 | NL_bin_26_GM000683 | -
ASPTA: Aspartate transaminase | 2-Oxoglutarate + L-Aspartate ⇌ L-Glutamate + Oxaloacetate | cytosol | 2.6.1.1 | NL_bin_26_GM000683 or NL_bin_26_GM000736 | -
ASNN: L-asparaginase | L-Asparagine + H2O → L-Aspartate + Ammonium | cytosol | 3.5.1.1, 3.5.1.38, 3.5.5.4 | NL_bin_26_GM000393 | -
ASPT: L-aspartase | L-Aspartate → Fumarate + Ammonium | cytosol | 4.3.1.1 | NL_bin_26_GM000923 | -